One subsystem of 1472761.0 (lanl/friendlyNets), a genome-scale metabolic model of Enorma massiliensis: 3 reactions and 5 genes.
The model file names no subsystems; reactions are grouped by the subsystem or pathway that their identifiers have in BiGG, VMH, KEGG or MetaCyc, so a group may be only a fragment of its pathway.

- Sedoheptulose 1,7-bisphosphate <=> D-Erythrose4-phosphate + Glycerone-phosphate in the cytosol. Sedoheptulose 1,7-bisphosphate D-glyceraldehyde-3-phosphate-lyase (EC 4.1.2.-, 4.1.2.13), encoded by WP_087186693.1 or WP_087186715.1 or WP_087186888.1.
- D-fructose-6-phosphate + Glyceraldehyde3-phosphate <=> D-Xylulose5-phosphate + D-Erythrose4-phosphate in the cytosol. D-Fructose 6-phosphate:D-glyceraldehyde-3-phosphate glycolaldehyde transferase (EC 2.2.1.1), encoded by WP_087186684.1 or WP_019129163.1.
- Phosphate + 6-O-phosphonato-beta-D-fructofuranose => H2O + Acetylphosphate + D-Erythrose4-phosphate in the cytosol. D-fructose-6-phosphate D-erythrose-4-phosphate-lyase (adding phosphate, acetyl-phosphate-forming) (EC 4.1.2.22), no gene assigned.

Genes: WP_087186693.1, WP_087186715.1, WP_087186888.1, WP_087186684.1, WP_019129163.1

Subsystem: Carbon fixation in photosynthetic organisms